Cardiolipin Biosynthesis CL(18:2(9Z,12Z)/18:2(9Z,12Z)/20:5(5Z,8Z,11Z,14Z,17Z)/18:4(6Z,9Z,12Z,15Z)) (SMP0217747)

Organism: Homo sapiens
Category: Metabolite Pathway / Metabolic

Description
Cardiolipin (CL) is an important component of the inner mitochondrial membrane where it constitutes about 20% of the total lipid composition. It is essential for the optimal function of numerous enzymes that are involved in mitochondrial energy metabolism (Wikipedia). Cardiolipin biosynthesis occurs mainly in the mitochondria, but there also exists an alternative synthesis route for CDP-diacylglycerol that takes place in the endoplasmic reticulum. This second route may supplement this pathway. All membrane-localized enzymes are coloured dark green in the image. First, dihydroxyacetone phosphate (or glycerone phosphate) from glycolysis is used by the cytosolic enzyme glycerol-3-phosphate dehydrogenase [NAD(+)] to synthesize sn-glycerol 3-phosphate. Second, the mitochondrial outer membrane enzyme glycerol-3-phosphate acyltransferase esterifies an acyl-group to the sn-1 position of sn-glycerol 3-phosphate to form 1-acyl-sn-glycerol 3-phosphate (lysophosphatidic acid or LPA). Third, the enzyme 1-acyl-sn-glycerol-3-phosphate acyltransferase converts LPA into phosphatidic acid (PA or 1,2-diacyl-sn-glycerol 3-phosphate) by esterifying an acyl-group to the sn-2 position of the glycerol backbone. PA is then transferred to the inner mitochondrial membrane to continue cardiolipin synthesis. Fourth, magnesium-dependent phosphatidate cytidylyltransferase catalyzes the conversion of PA into CDP-diacylglycerol. Fifth, CDP-diacylglycerol--glycerol-3-phosphate 3-phosphatidyltransferase synthesizes phosphatidylglycerophosphate (PGP). Sixth, phosphatidylglycerophosphatase and protein-tyrosine phosphatase dephosphorylates PGP to form phosphatidylglycerol (PG). Last, cardiolipin synthase catalyzes the synthesis of cardiolipin by transferring a phosphatidyl group from a second CDP-diacylglycerol to PG. It requires a divalent metal cation cofactor.

References
PMID 16678169, PMID 21173190, PMID 22409430, PMID 18238778, PMID 16460752, PMID 24549054, PMID 7772607, PMID 14702039, PMID 17974005